Pathway: Riboflavin metabolism - Synechococcus sp. WH 7803
KEGG pathway syx00740
Organism: Synechococcus sp. WH 7803 (Prokaryotes > Bacteria > Cyanobacteriota > Synechococcus)
Projected from a reference pathway through KEGG orthologs, so not all of it need apply to this organism.
Class: Metabolism > Metabolism of cofactors and vitamins

Riboflavin biosynthesis, plants and bacteria, GTP => riboflavin/FMN/FAD (module M00125, partly present):
1. GTP => 2,5-Diamino-6-(5-phospho-D-ribosylamino)pyrimidin-4(3H)-one. GTP + 4 H2O <=> Formate + 2,5-Diamino-6-(5-phospho-D-ribosylamino)pyrimidin-4(3H)-one + 2 Orthophosphate (R00425, EC 3.5.4.25). Catalysed by 3,4-dihydroxy 2-butanone 4-phosphate synthase / GTP cyclohydrolase II: ribA (SynWH7803_1252).
2. 2,5-Diamino-6-(5-phospho-D-ribosylamino)pyrimidin-4(3H)-one => 5-Amino-6-(5'-phosphoribosylamino)uracil. 2,5-Diamino-6-(5-phospho-D-ribosylamino)pyrimidin-4(3H)-one + H2O <=> 5-Amino-6-(5'-phosphoribosylamino)uracil + Ammonia (R03459, EC 3.5.4.26). Catalysed by diaminohydroxyphosphoribosylaminopyrimidine deaminase / 5-amino-6-(5-phosphoribosylamino)uracil reductase: ribD (SynWH7803_1692).
3. 5-Amino-6-(5'-phosphoribosylamino)uracil => 5-Amino-6-(5'-phospho-D-ribitylamino)uracil. 5-Amino-6-(5'-phospho-D-ribitylamino)uracil + NADP+ <=> 5-Amino-6-(5'-phosphoribosylamino)uracil + NADPH + H+ (R03458, EC 1.1.1.193). Catalysed by diaminohydroxyphosphoribosylaminopyrimidine deaminase / 5-amino-6-(5-phosphoribosylamino)uracil reductase: ribD.
4. 5-Amino-6-(5'-phospho-D-ribitylamino)uracil => 5-Amino-6-(1-D-ribitylamino)uracil. Reaction R07280. No gene is listed for this step.
5. New starting compound: D-Ribulose 5-phosphate => L-3,4-Dihydroxybutan-2-one 4-phosphate. D-Ribulose 5-phosphate <=> L-3,4-Dihydroxybutan-2-one 4-phosphate + Formate (R07281, EC 4.1.99.12). Catalysed by 3,4-dihydroxy 2-butanone 4-phosphate synthase / GTP cyclohydrolase II: ribA.
6. 5-Amino-6-(1-D-ribitylamino)uracil + L-3,4-Dihydroxybutan-2-one 4-phosphate => 6,7-Dimethyl-8-(D-ribityl)lumazine. 5-Amino-6-(1-D-ribitylamino)uracil + L-3,4-Dihydroxybutan-2-one 4-phosphate <=> 6,7-Dimethyl-8-(D-ribityl)lumazine + 2 H2O + Orthophosphate (R04457, EC 2.5.1.78). Catalysed by 6,7-dimethyl-8-ribityllumazine synthase: ribH (SynWH7803_0088).
7. 6,7-Dimethyl-8-(D-ribityl)lumazine => Riboflavin. 2 6,7-Dimethyl-8-(D-ribityl)lumazine <=> Riboflavin + 5-Amino-6-(1-D-ribitylamino)uracil (R00066, EC 2.5.1.9). Catalysed by riboflavin synthase: ribE (SynWH7803_1876).
8. Riboflavin => FMN. ATP + Riboflavin <=> ADP + FMN (R00549, EC 2.7.1.26). Catalysed by riboflavin kinase / FMN adenylyltransferase: ribF (SynWH7803_1715).
9. FMN => FAD. ATP + FMN <=> Diphosphate + FAD (R00161, EC 2.7.7.2). Catalysed by riboflavin kinase / FMN adenylyltransferase: ribF.

Further reactions:
- FMN => Riboflavin. FMN + H2O <=> Riboflavin + Orthophosphate (R00548, EC 3.1.3.2). Catalysed by acid phosphatase (class A): phoC (SynWH7803_0893).
- Dimethylallyl phosphate + Reduced FMN => Prenylated FMNH2. Dimethylallyl phosphate + Reduced FMN <=> Prenylated FMNH2 + Orthophosphate (R11225, EC 2.5.1.129). Catalysed by flavin prenyltransferase: SynWH7803_1105.
- Dimethylallyl diphosphate => Dimethylallyl phosphate. Dimethylallyl diphosphate + H2O <=> Dimethylallyl phosphate + Orthophosphate (R12896, EC 3.6.1.-). Catalysed by ADP-ribose diphosphatase: SynWH7803_0261.
